AGORA2 Bartonella quintana Toulouse: Unassigned
Organism: Bartonella quintana Toulouse
4 reactions and 2 genes.

- ATP + H+ + Propionate => Propinol adenylate + Diphosphate in the cytosol. Propanoate:CoA ligase (AMP-forming) irreversible, encoded by 283165.6.peg.1500.
- Propinol adenylate + CoA <=> AMP + H+ + Propanoyl-CoA in the cytosol. Propinol Adenylate:Coa Ligase (AMP-Forming) Ec:6.2.1.17 Ec:6.2.1.1, encoded by 283165.6.peg.1500.
- Isocitrate + NADP+ <=> oxalatosuccinate(3-) + H+ + NADPH in the cytosol. Isocitrate:NADP+ Oxidoreductase (Decarboxylating) Ec:1.1.1.42, encoded by 283165.6.peg.924.
- oxalatosuccinate(3-) + H+ => 2-Oxoglutarate + CO2 in the cytosol. Oxalosuccinate:NADP+ Oxidoreductase (Decarboxylating) Ec:1.1.1.42, encoded by 283165.6.peg.924.